A KEGG organism pathway
Organism: Streptococcus salivarius JIM8777 (Prokaryotes > Bacteria > Bacilli > Streptococcus)
Genes are placed on KEGG's reference pathway by orthology. The organism may not use every step.
Only part of this genome's gene assignments is listed here.

Genes:
- dnaK (SALIVA_0133): chaperone protein dnaK (Heat shock protein 70) (Heat shock 70 kDa protein) (HSP70) [K04043]
- hscA (SALIVA_1781): putative Chaperone protein hscA [K04043]
- groEL (SALIVA_0203): 60 kDa chaperonin (protein Cpn60) (GroEL protein) [K04077; EC 5.6.1.7]

The pathway described above: Integrated stress response (ISR) signaling pathway - Streptococcus salivarius JIM8777
KEGG pathway stj04156
Class: Cellular Processes > Cell growth and death
